Path2Models BMID000000141230: Porphyrin and chlorophyll metabolism
Organism: Spirosoma linguale (strain ATCC 33905 / DSM 74 / LMG 10896)
38 reactions and 40 genes.
The model assigns no subsystems; reactions are grouped by the KEGG pathway of their KEGG reaction, so a group may be only a fragment of its pathway. Arrows are two-way because the pipeline did not curate directions.

1. Bilirubin beta-diglucuronide glucuronosohydrolase, EC 1.-.-.-, 3.2.1.31
   bis(beta-glucosyluronate)bilirubin + 2 H2O + 3 AH2 <=> 2 D-glucopyranuronate + 3 an oxidized electron acceptor + D-Urobilinogen  (intracellular)
   Genes: Slin_2419

2. protoheme IX farnesyltransferase, EC 2.5.1.-
   H2O + heme b + Farnesyl diphosphate <=> diphosphate(3-) + ferroheme o  (intracellular)
   Genes: Slin_5673 or MetaCyc_GHKB_5720_MONOMER

3. R07412
   ferroheme o <=> heme a  (intracellular)
   Genes: Slin_5672

4. chlorophyllide-a:phytyl-diphosphate phytyltransferase, EC 2.5.1.62, 3.1.1.14
   H(+) + diphosphate(3-) + chlorophyll a <=> H(+) + chlorophyllide a + Phytyl diphosphate  (intracellular)
   Genes: Slin_2533

5. chlorophyll chlorophyllidohydrolase, EC 3.1.1.14
   H2O + chlorophyll a <=> H(+) + phytol + chlorophyllide a  (intracellular)
   Genes: Slin_2533

6. chlorophyll chlorophyllidohydrolase, EC 3.1.1.14
   H(+) + phytol + chlorophyllide b <=> chlorophyll b + H2O  (intracellular)
   Genes: Slin_2533

7. chlorophyllide-b:phytyl-diphosphate phytyltransferase, EC 2.5.1.-, 2.5.1.62
   H(+) + chlorophyll b + diphosphate(3-) <=> H(+) + Phytyl diphosphate + chlorophyllide b  (intracellular)
   Genes: Slin_2533

8. ATP-dependent ferredoxin:protochlorophyllide-a 7,8-oxidoreductase, EC 1.3.7.7
   reduced ferredoxin + 2 ATP + chlorophyllide a <=> oxidized ferredoxin + 2 ADP + 2 phosphate + monovinyl protochlorophyllide a  (intracellular)

9. Chlorophyllide-a:NADP+ 7,8-oxidoreductase, EC 1.3.1.33
   H(+) + NADPH + monovinyl protochlorophyllide a <=> NADP(+) + chlorophyllide a  (intracellular)

10. L-glutamate-semialdehyde: NADP+ oxidoreductase(L-glutamyl-tRNA(Glu)-forming), EC 1.2.1.70
   H(+) + NADPH + L-glutamyl-tRNA(Glu) <=> (S)-4-amino-5-oxopentanoic acid zwitterion + NADP(+) + tRNA(Glu)  (intracellular)
   Genes: Slin_3619 or MetaCyc_GHKB_3644_MONOMER

11. (S)-4-Amino-5-oxopentanoate 4,5-aminomutase, EC 5.4.3.8
   5-aminolevulinate <=> (S)-4-amino-5-oxopentanoic acid zwitterion  (intracellular)
   Genes: Slin_2012 or MetaCyc_GHKB_2022_MONOMER

12. R09058
   3 H(+) + H(+) + Geranylgeranyl diphosphate + 3 NADPH + Bacteriochlorophyllide a <=> diphosphate(3-) + bacteriochlorophyll a + 3 NADP(+)  (intracellular)
   Genes: Slin_2533

13. R09057
   3 H(+) + Bacteriochlorophyllide b + Geranylgeranyl diphosphate + 3 NADPH <=> diphosphate(3-) + 3 NADP(+) + Bacterio-chlorophyll b  (intracellular)
   Genes: Slin_2533

14. magnesium-protoporphyrin-IX 13-monomethyl ester,NADPH:oxygen oxidoreductase (hydroxylating), EC 1.14.13.81
   H2O + NADP(+) + 131-hydroxy-magnesium-protoporphyrin IX 13-monomethyl ester <=> H(+) + dioxygen + NADPH + magnesium-protoporphyrin IX 13-monomethyl ester  (intracellular)

15. S-adenosyl-L-methionine:magnesium-protoporphyrin-IX O-methyltransferase, EC 2.1.1.11
   S-adenosyl-L-homocysteine + magnesium-protoporphyrin IX 13-monomethyl ester <=> S-adenosyl-L-methionine + Mg-protoporphyrin  (intracellular)

16. coproporphyrinogen-III:S-adenosyl-L-methionine oxidoreductase(decarboxylating), EC 1.3.99.22
   2 CO(2) + 2 5'-deoxyadenosine + protoporphyrinogen(2-) + 2 L-methionine zwitterion <=> 2 S-adenosyl-L-methionine + coproporphyrinogen III(4-)  (intracellular)
   Genes: Slin_2843 or Slin_3571 or Slin_2294 or MetaCyc_GHKB_2865_MONOMER or MetaCyc_GHKB_3596_MONOMER

17. S-adenosyl-L-methionine:uroporphyrin-III C-methyltransferase, EC 2.1.1.107
   H(+) + 2 S-adenosyl-L-homocysteine + dihydrosirohydrochlorin <=> 2 S-adenosyl-L-methionine + uroporphyrinogen III(8-)  (intracellular)
   Genes: Slin_2052 or Slin_5405

18. Uroporphyrinogen-III carboxy-lyase, EC 4.1.1.37
   4 H(+) + uroporphyrinogen III(8-) <=> 4 CO(2) + coproporphyrinogen III(4-)  (intracellular)
   Genes: Slin_6506 or MetaCyc_GHKB_6565_MONOMER

19. Coproporphyrinogen:oxygen oxidoreductase(decarboxylating), EC 1.3.3.3
   2 H(+) + dioxygen + coproporphyrinogen III(4-) <=> 2 CO(2) + 2 H2O + protoporphyrinogen(2-)  (intracellular)
   Genes: Slin_2294 or Slin_2843 or Slin_3571 or MetaCyc_GHKB_2308_MONOMER

20. Uroporphyrinogen I carboxy-lyase, EC 4.1.1.37
   4 H(+) + uroporphyrinogen I <=> 4 CO(2) + coproporphyrinogen I  (intracellular)
   Genes: Slin_6506 or MetaCyc_GHKB_6565_MONOMER

21. protoporphyrinogen-IX:oxygen oxidoreductase, EC 1.3.3.4
   3 hydrogen peroxide + Protoporphyrin <=> protoporphyrinogen(2-) + 3 dioxygen  (intracellular)
   Genes: Slin_6103 or MetaCyc_GHKB_6157_MONOMER

22. Fe(II):oxygen oxidoreductase, EC 1.16.3.1
   4 H(+) + 4 Fe(2+) + dioxygen <=> 4 Fe(3+) + 2 H2O  (intracellular)
   Genes: Slin_6539

23. Bilirubin:oxygen oxidoreductase, EC 1.3.3.5
   2 H2O + 2 biliverdin(2-) <=> dioxygen + 2 bilirubin(2-)  (intracellular)
   Genes: MetaCyc_GHKB_6925_MONOMER or MetaCyc_GHKB_6189_MONOMER

24. magnesium-protoporphyrin-IX 13-monomethyl ester,NADPH:oxygen oxidoreductase (hydroxylating), EC 1.14.13.81
   2 H2O + NADP(+) + 131-oxo-magnesium-protoporphyrin IX 13-monomethyl ester <=> H(+) + dioxygen + NADPH + 131-hydroxy-magnesium-protoporphyrin IX 13-monomethyl ester  (intracellular)

25. magnesium-protoporphyrin-IX 13-monomethyl ester,NADPH:oxygen oxidoreductase (hydroxylating), EC 1.14.13.81
   2 H2O + NADP(+) + divinyl protochlorophyllide a <=> H(+) + dioxygen + NADPH + 131-oxo-magnesium-protoporphyrin IX 13-monomethyl ester  (intracellular)

26. protoporphyrinogen IX:menaquinone oxidoreductase, EC 1.3.5.3
   Protoporphyrin + 3 Menaquinol <=> protoporphyrinogen(2-) + 3 Menaquinone  (intracellular)
   Genes: Slin_6103

27. Hydroxymethylbilane hydro-lyase(cyclizing), EC 4.2.1.75
   H2O + uroporphyrinogen III(8-) <=> preuroporphyrinogen(8-)  (intracellular)
   Genes: Slin_3227

28. porphobilinogen:(4-[2-carboxyethyl]-3-[carboxymethyl]pyrrol-2-yl)methyltransferase (hydrolysing), EC 2.5.1.61, 4.2.1.24, 4.3.1.8
   H2O + 4 porphobilinogen(1-) <=> 4 NH4(+) + preuroporphyrinogen(8-)  (intracellular)
   Genes: Slin_5018

29. Magnesium-protoporphyrin IX chelatase, EC 6.6.1.1
   H2O + ATP + Mg(2+) + Protoporphyrin <=> 3 H(+) + ADP + phosphate + Mg-protoporphyrin  (intracellular)
   Genes: Slin_0326 or MetaCyc_GHKB_4082_MONOMER

30. chlorophyllide-a:NADP+ oxidoreductase, EC 1.3.1.33, 1.3.1.75
   H(+) + NADPH + divinyl protochlorophyllide a <=> NADP(+) + monovinyl protochlorophyllide a  (intracellular)

31. L-glutamate:tRNA(Glu) ligase (AMP-forming), EC 6.1.1.17, 6.1.1.24
   ATP + L-glutamate + tRNA(Glu) <=> diphosphate(3-) + AMP + L-glutamyl-tRNA(Glu)  (intracellular)
   Genes: Slin_4891 or MetaCyc_GHKB_4927_MONOMER

32. protoheme ferro-lyase (protoporphyrin-forming), EC 4.99.1.1
   2 H(+) + heme b <=> Fe(2+) + Protoporphyrin  (intracellular)
   Genes: Slin_0649 or MetaCyc_GHKB_650_MONOMER

33. S-Adenosyl-L-methionine:uroporphyrin-III C-methyltransferase, EC 4.99.1.4
   H(+) + 2 H(+) + siroheme <=> Fe(2+) + sirohydrochlorin  (intracellular)
   Genes: Slin_0478 or MetaCyc_GHKB_478_MONOMER

34. S-Adenosyl-L-methionine:uroporphyrin-III C-methyltransferase, EC 1.3.1.76, 2.1.1.107
   H(+) + NADH(2-) + sirohydrochlorin <=> NAD(+) + dihydrosirohydrochlorin  (intracellular)
   Genes: Slin_0478

35. 5-aminolevulinate hydro-lyase (adding 5-aminolevulinate and cyclizing; porphobilinogen-forming), EC 4.2.1.24
   H(+) + 2 H2O + porphobilinogen(1-) <=> 2 5-aminolevulinate  (intracellular)
   Genes: Slin_5386 or MetaCyc_GHKB_5424_MONOMER

36. ATP:cob(I)alamin Co-beta-adenosyltransferase, EC 2.5.1.17
   H(+) + ATP + cob(I)alamin <=> triphosphate(4-) + adenosylcobalamin  (intracellular)
   Genes: MetaCyc_GHKB_1101_MONOMER

37. ATP:cobinamide Cobeta-adenosyltransferase, EC 2.5.1.17
   H(+) + cob(I)inamide + ATP <=> triphosphate(4-) + adenosylcobinamide  (intracellular)
   Genes: MetaCyc_GHKB_1101_MONOMER

38. R05224, EC 6.3.5.9
   2 H2O + 2 ATP + 2 L-glutamine zwitterion + hydrogenobyrinate <=> 2 H(+) + 2 ADP + 2 L-glutamate + 2 phosphate + hydrogenobyrinate a,c-diamide  (intracellular)
   Genes: MetaCyc_GHKB_7068_MONOMER or MetaCyc_GHKB_241_MONOMER or MetaCyc_GHKB_3674_MONOMER